SRR9205536.asm1 (Gibbons-Lab/2021_microbiome_course_data): Arginine and proline metabolism
Organism: an organism or community that the file does not name
26 reactions and 21 genes.
The model file names no subsystems; reactions are grouped by the subsystem or pathway that their identifiers have in BiGG, VMH, KEGG or MetaCyc, so a group may be only a fragment of its pathway.

1. 4-aminobutyrate transaminase, EC 2.6.1.19
   4-Aminobutanoate + 2-Oxoglutarate → L-Glutamate + Succinic semialdehyde  (cytosol)
   Genes: k141_37_172

2. Acetylornithine transaminase, EC 2.6.1.11
   N2-Acetyl-L-ornithine + 2-Oxoglutarate ⇌ N-Acetyl-L-glutamate 5-semialdehyde + L-Glutamate  (cytosol)
   Genes: k141_37_172 or k141_68_134

3. N-acetyl-g-glutamyl-phosphate reductase, EC 1.2.1.38
   N-Acetyl-L-glutamate 5-semialdehyde + NADP+ + Phosphate ⇌ N-Acetyl-L-glutamyl 5-phosphate + H+ + NADPH  (cytosol)
   Genes: k141_37_144

4. Glutamate 5-kinase, EC 2.7.2.11
   ATP + L-Glutamate → ADP + L-Glutamate 5-phosphate  (cytosol)
   Genes: k141_30_63 or k141_30_64

5. Glutamate-5-semialdehyde dehydrogenase, EC 1.2.1.41
   L-Glutamate 5-phosphate + H+ + NADPH → L-Glutamate 5-semialdehyde + NADP+ + Phosphate  (cytosol)
   Genes: k141_30_63

6. L-glutamate 5-semialdehyde dehydratase (spontaneous)
   L-Glutamate 5-semialdehyde → 1-Pyrroline-5-carboxylate + H2O + H+  (cytosol)
   Genes: none (spontaneous)

7. Pyrroline-5-carboxylate reductase, EC 1.5.1.2
   1-Pyrroline-5-carboxylate + 2 H+ + NADPH → NADP+ + L-Proline  (cytosol)
   Genes: k141_53_86

8. Ornithine cyclodeaminase, EC 4.3.1.12
   Ornithine ⇌ Ammonium + L-Proline  (cytosol)
   Genes: k141_37_152

9. Pyrroline-5-carboxylate reductase(nadh), EC 1.5.1.2, 1.5.99.8
   1-Pyrroline-5-carboxylate + 2 H+ + NADH → NAD+ + L-Proline  (cytosol)
   Genes: k141_53_86

10. Ornithine transaminase, EC 2.6.1.13
   2-Oxoglutarate + Ornithine ⇌ L-Glutamate 5-semialdehyde + L-Glutamate  (cytosol)
   Genes: k141_37_172 or k141_68_134

11. Glutamate 5 semialdehyde dehydrogenase, EC 1.2.1.41
   L-Glutamate 5-phosphate + H+ + NADH → L-Glutamate 5-semialdehyde + NAD+ + Phosphate  (cytosol)
   Genes: k141_30_63

12. Acetylglutamate kinase, EC 2.7.2.8
   N-Acetyl-L-glutamate + ATP → N-Acetyl-L-glutamyl 5-phosphate + ADP  (cytosol)
   Genes: k141_37_174

13. Acetylornithine deacetylase, EC 3.5.1.14, 3.5.1.16
   N2-Acetyl-L-ornithine + H2O → Acetate + Ornithine  (cytosol)
   Genes: k141_40_138

14. Ornithine carbamoyltransferase, EC 2.1.3.3
   Carbamoyl phosphate + Ornithine ⇌ L-Citrulline + H+ + Phosphate  (cytosol)
   Genes: k141_37_173 or k141_5_36

15. Argininosuccinate synthase, EC 6.3.4.5
   L-Aspartate + ATP + L-Citrulline → AMP + N(omega)-(L-Arginino)succinate + H+ + Diphosphate  (cytosol)
   Genes: k141_37_143 or k141_37_176

16. Argininosuccinate lyase, EC 4.3.2.1
   N(omega)-(L-Arginino)succinate ⇌ L-Arginine + Fumarate  (cytosol)
   Genes: k141_37_176

17. Arginine decarboxylase, EC 4.1.1.19
   L-Arginine + H+ → Agmatine + CO2  (cytosol)
   Genes: k141_53_183

18. Agmatinase, EC 3.5.3.11
   Agmatine + H2O → Putrescine + Urea  (cytosol)
   Genes: k141_5_181

19. Putrescine Transaminase, EC 2.6.1.29, 2.6.1.82
   2-Oxoglutarate + Putrescine → 4-Aminobutanal + L-Glutamate  (cytosol)
   Genes: k141_68_134

20. Arginine racemase
   L-Arginine ⇌ D-Arginine  (cytosol)
   Genes: k141_8_40

21. Ornithine Decarboxylase, EC 4.1.1.17
   H+ + Ornithine → CO2 + Putrescine  (cytosol)
   Genes: k141_53_183

22. Aminopeptidase (pro-gly)
   H2O + L-Prolinylglycine → Glycine + L-Proline  (cytosol)
   Genes: k141_66_44

23. Carbamoyl-phosphate synthase (glutamine-hydrolysing), EC 6.3.5.5
   2 ATP + L-Glutamine + H2O + Bicarbonate → 2 ADP + Carbamoyl phosphate + L-Glutamate + 2 H+ + Phosphate  (cytosol)
   Genes: k141_5_36 or k141_5_43 or k141_5_44 or (k141_5_43 and k141_5_44)

24. L hydroxyproline reductase  NADP, EC 1.5.1.12, 1.5.1.2
   L 1 Pyrroline 3 hydroxy 5 carboxylate + 2 H+ + NADPH ⇌ Trans 4 Hydroxy L proline + NADP+  (cytosol)

25. L-1-pyrroline-3-hydroxy-5-carboxylate dehydrogenase, EC 1.2.1.88, 1.5.1.12
   L 1 Pyrroline 3 hydroxy 5 carboxylate + 2 H2O + NAD+ → L erythro 4 Hydroxyglutamate + H+ + NADH  (cytosol)

26. L erythro 4 Hydroxyglutamate2 oxoglutarate aminotransferase, EC 2.6.1.23
   2-Oxoglutarate + L erythro 4 Hydroxyglutamate → 4 Hydroxy 2 oxoglutarate + L-Glutamate  (cytosol)
   Genes: k141_31_24 or k141_5_157